tRNA processing in an organism or community that the file does not name
Subsystem of bin_013 (David-Lee86/min-com-choc), a genome-scale metabolic model of an organism or community that the file does not name. It holds 10 reactions and 7 genes.

1. RXN0-6480
   a tRNA precursor with a 5' extension + H2O => an uncharged tRNA + a tRNA fragment  (cytosol)

2. RNase P
   a tRNA precursor with a 5' extension and a short 3' extension + H2O => a tRNA precursor with a short 3' extension + a tRNA fragment  (cytosol)

3. tRNA nucleotidyltransferase
   a tRNA precursor with a short 3' extension + phosphate => an uncharged tRNA + a ribonucleoside diphosphate  (cytosol)
   Genes: (bin_013_contig60_4680_5396_-) or (bin_013_contig60_11351_12085_+)

4. RXN0-6484
   a tRNA precursor with a short 3' extension => an uncharged tRNA + a nucleoside 5'-monophosphate  (cytosol)
   Genes: bin_013_contig58_24906_26027_-

5. tRNA nucleotidyltransferase
   a tRNA precursor with a 5' extension and a short 3' extension + phosphate => a tRNA precursor with a 5' extension + a ribonucleoside diphosphate  (cytosol)
   Genes: (bin_013_contig60_4680_5396_-) or (bin_013_contig60_11351_12085_+)

6. RXN0-6485
   a polycistronic tRNA precursor + H2O => a tRNA precursor with a 5' extension and a short 3' extension + a polycistronic tRNA precursor  (cytosol)
   Genes: (bin_013_contig23_3985_6180_+) or (bin_013_contig23_6414_7364_+)

7. RXN0-6478
   a polycistronic tRNA precursor + H2O => a tRNA precursor with a 5' extension and a long 3' trailer + a polycistronic tRNA precursor  (cytosol)
   Genes: (bin_013_contig23_3985_6180_+) or (bin_013_contig23_6414_7364_+)

8. RXN0-6479
   a tRNA precursor with a 5' extension and a long 3' trailer + H2O => a tRNA precursor with a 5' extension and a short 3' extension + a nucleoside 5'-monophosphate  (cytosol)
   Genes: (bin_013_contig36_187620_189008_+) or (bin_013_contig36_188900_189487_+)

9. RXN0-6483
   a tRNA precursor with a 5' extension and a short 3' extension => a tRNA precursor with a 5' extension + a ribonucleoside 5'-monophosphate  (cytosol)
   Genes: bin_013_contig58_24906_26027_-

10. 5'-exoribonuclease (misleading)
   a tRNA precursor with a 5' extension and a long 3' trailer + H2O => a tRNA precursor with a 5' extension + a ribonucleoside 5'-monophosphate  (cytosol)
   Genes: (bin_013_contig36_187620_189008_+) or (bin_013_contig36_188900_189487_+)